A KEGG organism pathway
Organism: Leclercia sp. W6 (Prokaryotes > Bacteria > Enterobacteria > Leclercia)
Genes are placed on KEGG's reference pathway by orthology. The organism may not use every step.

Genes:
  DVA43_15320: beta-N-acetylhexosaminidase [K12373; EC 3.2.1.52]
  DVA43_05310: glycoside hydrolase family 2 [K01192; EC 3.2.1.25]

Name of this pathway: Lysosome - Leclercia sp. W6
KEGG pathway ley04142
Class: Cellular Processes > Transport and catabolism
